De Novo Triacylglycerol Biosynthesis TG(i-21:0/8:0/i-17:0) (SMP0041079, PW041983)

Organism: Homo sapiens
Category: Metabolic

Steps
1. NADH + Dihydroxyacetone phosphate + Hydrogen Ion => NAD + Glycerol 3-phosphate; catalysed by Glycerol-3-phosphate dehydrogenase [NAD(+)], cytoplasmic (GPD1)
2. Isoheneicosanoyl-CoA + Glycerol 3-phosphate => Coenzyme A + LPA(i-21:0/0:0); catalysed by Glycerol-3-phosphate acyltransferase 1, mitochondrial (GPAM)
3. LPA(i-21:0/0:0) + Octanoyl-CoA => Coenzyme A + PA(i-21:0/8:0); catalysed by 1-acyl-sn-glycerol-3-phosphate acyltransferase alpha (AGPAT1)
4. Water + PA(i-21:0/8:0) => DG(i-21:0/8:0/0:0) + Phosphate; catalysed by Phosphatidate phosphatase LPIN1 (LPIN1)
5. DG(i-21:0/8:0/0:0) + Isoheptadecanoyl-CoA => Coenzyme A + TG(i-21:0/8:0/i-17:0); catalysed by Diacylglycerol O-acyltransferase 1 (DGAT1)

Linked pathways
Glycolysis via Dihydroxyacetone phosphate

Proteins
Glycerol-3-phosphate acyltransferase 1, mitochondrial (GPAM, Q9HCL2); Glycerol-3-phosphate dehydrogenase [NAD(+)], cytoplasmic (GPD1, P21695); 1-acyl-sn-glycerol-3-phosphate acyltransferase alpha (AGPAT1, Q99943); Diacylglycerol O-acyltransferase 1 (DGAT1, O75907); Phosphatidate phosphatase LPIN1 (LPIN1, Q14693)

Metabolites
Coenzyme A; DG(i-21:0/8:0/0:0); Dihydroxyacetone phosphate; Glycerol 3-phosphate; Hydrogen Ion; Isoheneicosanoyl-CoA; Isoheptadecanoyl-CoA; LPA(i-21:0/0:0); NAD; NADH; Octanoyl-CoA; PA(i-21:0/8:0); Phosphate; TG(i-21:0/8:0/i-17:0); Water

Description
A triglyceride (TG, triacylglycerol, TAG, or triacylglyceride) is an ester derived from glycerol and three fatty acids. Triglycerides are the main constituents of body fat in humans and other animals, as well as vegetable fat. They are also present in the blood to enable the bidirectional transference of adipose fat and blood glucose from the liver, and are a major component of human skin oils. (Wikipedia) De novo biosynthesis of triglycerides is also known as the phosphatidic acid pathway, and it is mainly associated with the liver and adipose tissue. All membrane-localized enzymes are coloured dark green in the image. First, dihydroxyacetone phosphate (or glycerone phosphate) from glycolysis is used by the cytosolic enzyme glycerol-3-phosphate dehydrogenase [NAD(+)] to synthesize sn-glycerol 3-phosphate. Second, the mitochondrial outer membrane enzyme glycerol-3-phosphate acyltransferase esterifies an acyl-group to the sn-1 position of sn-glycerol 3-phosphate to form 1-acyl-sn-glycerol 3-phosphate (lysophosphatidic acid or LPA). The next three steps are localized to the endoplasmic reticulum membrane. The enzyme 1-acyl-sn-glycerol-3-phosphate acyltransferase converts LPA into phosphatidic acid (1,2-diacyl-sn-glycerol 3-phosphate) by esterifying an acyl-group to the sn-2 position of the glycerol backbone. Next, magnesium-dependent phosphatidate phosphatase catalyzes the conversion of phosphatidic acid into diacylglycerol. Last, the enzyme diacylglycerol O-acyltransferase synthesizes triacylglycerol from diacylglycerol and a fatty acyl-CoA.

References
PMID 18238778, PMID 21873652, PMID 16214399, PMID 8944226, PMID 24549054, PMID 7772607, PMID 14702039, PMID 17974005